SRR9274879.asm1 (Gibbons-Lab/2021_microbiome_course_data): Amino acid metabolism: Valine, Leucine and Isoleucine biosynthesis
Organism: an organism or community that the file does not name
3 reactions and 3 genes.
The model file names no subsystems; reactions are grouped by the subsystem or pathway that their identifiers have in BiGG, VMH, KEGG or MetaCyc, so a group may be only a fragment of its pathway.

1. Acetolactate synthase (step 2) (ACLSb)
   2-(alpha-Hydroxyethyl)thiamine diphosphate + Pyruvate => (S)-2-Acetolactate + Thiamine diphosphate  (cytosol)
   Genes: k141_47_36 or k141_47_37

2. Ketol-acid reductoisomerase (KARI_1)
   (S)-2-Aceto-2-hydroxybutanoate => (R)-3-Hydroxy-3-methyl-2-oxopentanoate  (cytosol)
   Genes: k141_85_39

3. Ketol-acid reductoisomerase, (R)-2,3-Dihydroxy-3-methylpentanoate forming (KARI_23dhmp_1)
   (R)-3-Hydroxy-3-methyl-2-oxopentanoate + H+ + NADPH => (R)-2,3-Dihydroxy-3-methylpentanoate + NADP+  (cytosol)
   Genes: k141_85_39

Genes: k141_47_36, k141_47_37, k141_85_39